One subsystem of Model Exported from COBRA Toolbox (emilpaulitz/PCM), a genome-scale metabolic model of Arabidopsis thaliana: 4 reactions and 7 genes.

- O2, oxygen + Ribulose 1,5-bisphosphate + 3 rubisco carboxylation/oxygenation constraint -> 2 H+, proton + 3-Phosphoglycerate + 2-Phosphoglycolate in the chloroplast. RuBisCO (EC 4.1.1.39), encoded by ((lcl_NC_001879.2_prot_NP_054507.1_33 or lcl_NC_001879.2_prot_NP_054507.1_84034 or lcl_NW_015922619.1_prot_XP_016471368.1_63718) and RBCS1A) or ((lcl_NC_001879.2_prot_NP_054507.1_33 or lcl_NC_001879.2_prot_NP_054507.1_84034 or lcl_NW_015922619.1_prot_XP_016471368.1_63718) and RBCS3B) or ((lcl_NC_001879.2_prot_NP_054507.1_33 or lcl_NC_001879.2_prot_NP_054507.1_84034 or lcl_NW_015922619.1_prot_XP_016471368.1_63718) and RBCS2B) or ((lcl_NC_001879.2_prot_NP_054507.1_33 or lcl_NC_001879.2_prot_NP_054507.1_84034 or lcl_NW_015922619.1_prot_XP_016471368.1_63718) and RBCS1B).
- H2O, water + 2-Phosphoglycolate -> Orthophosphate + Glycolate in the chloroplast. 2-phosphoglycolate phosphohydrolase (EC 3.1.3.18), no gene assigned.
- NADH + Hydroxypyruvate -> NAD+ + Glycerate in the chloroplast. D-glycerate:NAD+ 2-oxidoreductase (EC 1.1.1.26, 1.1.1.29, 1.1.1.81), no gene assigned. Imported from aragem model, gpr from Uniprot
- Adenosine 5-triphosphate + Glycerate -> Adenosine 5-diphosphate + H+, proton + 3-Phosphoglycerate in the chloroplast. GCEA kinase (EC 2.7.1.31), no gene assigned.

Genes: lcl_NC_001879.2_prot_NP_054507.1_33, lcl_NC_001879.2_prot_NP_054507.1_84034, lcl_NW_015922619.1_prot_XP_016471368.1_63718, RBCS1A, RBCS3B, RBCS2B, RBCS1B

Subsystem: MetaCyc:photorespiration III